Vitamin B12 metabolism in Helicobacter pylori HLJHP253
Subsystem of AGORA2 Helicobacter pylori HLJHP253, a genome-scale metabolic model of Helicobacter pylori HLJHP253, version 2.01. It holds 10 reactions and 1 gene.
Reactions are grouped by the subsystem they have in other AGORA2 strains.

reaction | equation | compartment | EC | gene rule | PMID
CBIAT: Cobinamide adenyltransferase | ATP + Cobinamide + H+ ⇌ Adenosyl cobinamide + triphosphate(5-) | cytoplasm | 2.5.1.17 | - | -
ADOCBIK: Adenosyl cobinamide kinase | Adenosyl cobinamide + ATP → Adenosyl cobinamide phosphate + ADP + H+ | cytoplasm | 2.7.1.156 | - | -
ACBIPGT: Adenosyl cobinamide phosphate guanyltransferase | Adenosyl cobinamide phosphate + GTP + H+ → Adenosine-GDP-cobinamide + Diphosphate | cytoplasm | 2.7.1.156 | - | -
ADOCBLS: Adenosylcobalamin 5-phosphate synthase | Adenosine-GDP-cobinamide + N1-(alpha-D-ribosyl)-5,6-dimethylbenzimidazole → Adenosylcobalamin + GMP + H+ | cytoplasm | 3.1.3.73 | - | -
CPPPGO2: Oxygen Independent coproporphyrinogen-III oxidase | 2 S-Adenosyl-L-methionine + Coproporphyrinogen III → 2 CO2 + 2 5-Deoxyadenosine + 2 L-methionine + Protoporphyrinogen IX | cytoplasm | 1.3.99.22 | B444_RS0102270 | -
PPPGO3: protoporphyrinogen oxidase (anaerobic) | 3 Fumarate + Protoporphyrinogen IX → Protoporphyrin + 3 Succinate | cytoplasm | 1.3.3.4 | - | -
RZ5PP: alpha-ribazole 5-phosphate phosphatase | N1-(5-Phospho-alpha-D-ribosyl)-5,6-dimethylbenzimidazole + H2O → phosphate + N1-(alpha-D-ribosyl)-5,6-dimethylbenzimidazole | cytoplasm | 3.1.3.- | - | -
UPP3MT: uroporphyrinogen methyltransferase | 2 S-Adenosyl-L-methionine + Uroporphyrinogen III → 2 S-Adenosyl-L-homocysteine + dihydrosirohydrochlorin + H+ | cytoplasm | 2.1.1.107 | - | -
SHCHD2: sirohydrochlorin dehydrogenase (NAD) | dihydrosirohydrochlorin + NAD+ → H+ + NADH + sirohydrochlorin | cytoplasm | 1.3.1.76, 2.1.1.107 | - | -
SHCHF: sirohydrochlorin ferrochelatase | Fe2+ + sirohydrochlorin → 3 H+ + Siroheme | cytoplasm | 2.1.1.107, 1.3.1.76, 4.99.1.4 | - | -